One subsystem of EMBL GEMs Escherichia coli O157 H7 str Sakai Sakai substr RIMD 0509952, a genome-scale metabolic model of Escherichia coli O157 H7 str Sakai Sakai substr RIMD 0509952: 22 reactions and 27 genes.
The model file names no subsystems; reactions are grouped by the subsystem or pathway that their identifiers have in BiGG, VMH, KEGG or MetaCyc, so a group may be only a fragment of its pathway.

reaction | equation | compartment | EC | gene rule | PMID
3-deoxy-D-arabino-heptulosonate 7-phosphate synthetase | D-Erythrose 4-phosphate + H2O + Phosphoenolpyruvate -> 2-Dehydro-3-deoxy-D-arabino-heptonate 7-phosphate + Phosphate | cytosol | 2.5.1.54 | NP_308809.1 or NP_310438.1 or NP_311491.1 | -
3-dehydroquinate synthase | 2-Dehydro-3-deoxy-D-arabino-heptonate 7-phosphate -> 3-Dehydroquinate + Phosphate | cytosol | 4.2.3.4 | NP_312258.1 | -
3-dehydroquinate dehydratase, irreversible | 3-Dehydroquinate -> 3-Dehydroshikimate + H2O | cytosol | 4.2.1.10 | NP_310427.1 | -
Shikimate dehydrogenase | 3-Dehydroshikimate + H+ + NADPH <-> NADP+ + Shikimate | cytosol | 1.1.1.282 | NP_310426.1 or NP_312174.1 | -
Shikimate kinase | ATP + Shikimate -> ADP + H+ + Shikimate 5-phosphate | cytosol | 2.7.1.71 | NP_308465.1 or NP_312259.2 | -
3-phosphoshikimate 1-carboxyvinyltransferase | Phosphoenolpyruvate + Shikimate 5-phosphate <-> 5-O-(1-Carboxyvinyl)-3-phosphoshikimate + Phosphate | cytosol | 2.5.1.19 | NP_309018.1 | -
Chorismate synthase | 5-O-(1-Carboxyvinyl)-3-phosphoshikimate -> Chorismate + Phosphate | cytosol | 4.2.3.5 | NP_311240.1 | -
Anthranilate synthase | Chorismate + L-Glutamine -> Anthranilate + L-Glutamate + H+ + Pyruvate | cytosol | 4.1.3.27 | NP_309862.1 and NP_309863.1 | -
Anthranilate phosphoribosyltransferase | Anthranilate + 5-Phospho-alpha-D-ribose 1-diphosphate -> Diphosphate + N-(5-Phospho-D-ribosyl)anthranilate | cytosol | 2.4.2.18 | NP_308905.1 or NP_309862.1 | -
Phosphoribosylanthranilate isomerase (irreversible) | N-(5-Phospho-D-ribosyl)anthranilate -> 1-(2-Carboxyphenylamino)-1-deoxy-D-ribulose 5-phosphate | cytosol | 5.3.1.24 | NP_309861.1 | -
Indole-3-glycerol-phosphate synthase | 1-(2-Carboxyphenylamino)-1-deoxy-D-ribulose 5-phosphate + H+ -> C'-(3-Indolyl)-glycerol 3-phosphate + CO2 + H2O | cytosol | 4.1.1.48 | NP_309861.1 | -
Tryptophan synthase (indoleglycerol phosphate) | C'-(3-Indolyl)-glycerol 3-phosphate + L-Serine -> Glyceraldehyde 3-phosphate + H2O + L-Tryptophan | cytosol | 4.2.1.20 | NP_309859.1 and NP_309860.1 | -
Tryptophanase (L-tryptophan) | H2O + L-Tryptophan <-> Indole + Ammonium + Pyruvate | cytosol | 4.1.99.1 | NP_312672.2 | -
Tryptophan synthase (indole) | Indole + L-Serine -> H2O + L-Tryptophan | cytosol | 4.2.1.20 | NP_309859.1 and NP_309860.1 | -
Tryptophan synthase (indoleglycerol phosphate) | C'-(3-Indolyl)-glycerol 3-phosphate -> Glyceraldehyde 3-phosphate + Indole | cytosol | 4.2.1.20 | NP_309859.1 and NP_309860.1 | -
Phenylalanine transaminase | 2-Oxoglutarate + L-Phenylalanine <-> L-Glutamate + Phenylpyruvate | cytosol | 2.6.1.9 | NP_308666.1 or NP_309038.1 or NP_310070.1 or NP_312731.1 or NP_313063.1 or NP_313329.1 | -
Tyrosine transaminase | 2-Oxoglutarate + L-Tyrosine <-> 3-(4-Hydroxyphenyl)pyruvate + L-Glutamate | cytosol | 2.6.1.1, 2.6.1.5, 2.6.1.57 | NP_308666.1 or NP_309038.1 or NP_310070.1 or NP_313063.1 | -
Chorismate mutase | Chorismate -> Prephenate | cytosol | 5.4.99.5 | NP_311489.1 or NP_311490.1 | -
Prephenate dehydrogenase | NAD+ + Prephenate -> 3-(4-Hydroxyphenyl)pyruvate + CO2 + NADH | cytosol | 1.3.1.12 | NP_311490.1 | -
Prephenate dehydratase | H+ + Prephenate -> CO2 + H2O + Phenylpyruvate | cytosol | 4.2.1.91 | NP_311489.1 | -
Quinate dehydrogenase | NAD+ + Quinate <-> 3-Dehydroquinate + 2 H+ + NADH | cytosol | 1.1.1.282 | NP_310426.1 | -
Phospho-L-tyrosine phosphatase (periplasmic) | H2O + Phosphotyrosine -> Phosphate + L-Tyrosine | periplasm | - | NP_313064.1 | -

Subsystem: Tyrosine, Tryptophan, and Phenylalanine Metabolism